KBase model GCF_000014385.1: Glycine, serine and threonine metabolism
Organism: Oenococcus oeni PSU-1
16 reactions and 12 genes.
The model file names no subsystems; reactions are grouped by the subsystem or pathway that their identifiers have in BiGG, VMH, KEGG or MetaCyc, so a group may be only a fragment of its pathway.

1. ATP:(R)-glycerate 3-phosphotransferase, EC 2.7.1.31
   ATP + Glycerate ⇌ ADP + H+ + 3-Phosphoglycerate  (cytosol)
   Genes: OEOE_RS07130

2. 3-Phospho-D-glycerate:NAD+ 2-oxidoreductase, EC 1.1.1.95
   NAD + 3-Phosphoglycerate ⇌ NADH + H+ + 3-Phosphonooxypyruvate  (cytosol)
   Genes: OEOE_RS08070 and OEOE_RS03360

3. 5,10-Methylenetetrahydrofolate:glycine hydroxymethyltransferase, EC 2.1.2.1
   H2O + Glycine + 5-10-Methylenetetrahydrofolate ⇌ L-Serine + Tetrahydrofolate  (cytosol)
   Genes: OEOE_RS03725

4. L-serine hydro-lyase [adding 1-C-(indol-3-yl)glycerol 3-phosphate; L-tryptophan and glyceraldehyde-3-phosphate-forming], EC 4.2.1.20
   L-Serine + Indoleglycerol phosphate → H2O + L-Tryptophan + Glyceraldehyde3-phosphate  (cytosol)

5. L-Homoserine:NAD+ oxidoreductase, EC 1.1.1.3
   NAD + L-Homoserine ⇌ NADH + H+ + L-Aspartate4-semialdehyde  (cytosol)
   Genes: OEOE_RS07455

6. L-Homoserine:NADP+ oxidoreductase, EC 1.1.1.3
   NADP + L-Homoserine ⇌ NADPH + H+ + L-Aspartate4-semialdehyde  (cytosol)
   Genes: OEOE_RS07455

7. D-Glycerate:NADP+ 2-oxidoreductase, EC 1.1.1.79, 1.1.1.81
   NADP + Glycerate ⇌ NADPH + H+ + Hydroxypyruvate  (cytosol)
   Genes: OEOE_RS00120

8. D-Glycerate:NAD+ 2-oxidoreductase, EC 1.1.1.26, 1.1.1.29, 1.1.1.81
   NAD + Glycerate ⇌ NADH + H+ + Hydroxypyruvate  (cytosol)
   Genes: OEOE_RS00120

9. O-phospho-L-homoserine phosphate-lyase (adding water;L-threonine-forming), EC 4.2.3.1, 4.2.99.2
   H2O + O-Phospho-L-homoserine → Phosphate + L-Threonine  (cytosol)
   Genes: OEOE_RS07450

10. L-Threonine:NAD+ oxidoreductase, EC 1.1.1.103
   NAD + L-Threonine ⇌ NADH + H+ + L-2-Amino-acetoacetate  (cytosol)
   Genes: OEOE_RS01895 and OEOE_RS01025

11. L-cystathionine cysteine-lyase (deaminating; 2-oxobutanoate-forming), EC 4.4.1.1
   H2O + Cystathionine → NH3 + L-Cysteine + 2-Oxobutyrate  (cytosol)
   Genes: OEOE_RS08480

12. D-serine ammonia-lyase, EC 4.3.1.18
   D-Serine → NH3 + Pyruvate  (cytosol)
   Genes: OEOE_RS03145

13. Acetyl-CoA:glycine C-acetyltransferase, EC 2.3.1.29
   Acetyl-CoA + Glycine → CoA + L-2-Amino-acetoacetate  (cytosol)

14. ATP:L-aspartate 4-phosphotransferase, EC 2.7.2.4
   ATP + L-Aspartate → ADP + 4-Phospho-L-aspartate  (cytosol)

15. L-Aspartate-4-semialdehyde:NADP+ oxidoreductase (phosphorylating), EC 1.2.1.11
   NADPH + H+ + 4-Phospho-L-aspartate → NADP + Phosphate + L-Aspartate4-semialdehyde  (cytosol)
   Genes: OEOE_RS03715

16. Succinyl-CoA:glycine C-succinyl-transferase(decarboxylating), EC 2.3.1.37
   Glycine + H+ + Succinyl-CoA → CoA + CO2 + 5-Aminolevulinate  (cytosol)

Genes: OEOE_RS07130, OEOE_RS03725, OEOE_RS07455, OEOE_RS03715, OEOE_RS00120, OEOE_RS07450, OEOE_RS08070, OEOE_RS03360, OEOE_RS01895, OEOE_RS01025, OEOE_RS08480, OEOE_RS03145